One subsystem of AGORA2 Cutibacterium acnes HL097PA1, a genome-scale metabolic model of Cutibacterium acnes HL097PA1, version 2.01: 14 reactions and 21 genes.

1. Amide hydrolase
   Amide + H2O ⇌ R total + Ammonium  (cytosol)
   Genes: WP_002523245.1

2. cyclic 2,3-diphosphoglycerate synthase
   2,3-bisphosphonato-D-glycerate(5-) + ATP + H+ ⇌ ADP + Cyclic 2,3-bisphospho-D-glycerate + phosphate  (cytosol)
   Genes: WP_002523050.1 or HMPREF9344_RS07645

3. D-Glyceraldehyde 3-phosphate phosphatase
   L-arginine + Glyceraldehyde 3-phosphate ⇌ H+ + L-N2-(2-Carboxyethyl)arginine + phosphate  (cytosol)
   Genes: WP_002550804.1 or HMPREF9344_RS00740

4. Carboxylic Acid Dissociation, EC 4.2.1.1
   CO2 + H2O ⇌ H+ + Bicarbonate  (cytosol)
   Genes: WP_002523705.1 or WP_002522699.1

5. Peptidylproline Cis-Trans-Isomerase, EC 5.2.1.8
   Peptidylproline-(Omega=0) ⇌ Peptidylproline-(Omega=180)  (cytosol)
   Genes: WP_002524160.1

6. S-Adenosyl-L-Methionine:2- (3-Carboxy-3-Aminopropyl)-L-Histidine Methyltransferase, EC 2.1.1.98
   Peptide-2-[3-Carboxy-3-(Methylammonio)Propyl]-L-Histidine + S-Adenosyl-L-homocysteine + H+ ⇌ Peptide-2-(3-Carboxy-3-Aminopropyl)-L-Histidine + S-Adenosyl-L-methionine  (cytosol)
   Genes: WP_002522758.1

7. S-Adenosyl-L-methionine:tRNA-uridine 3-(3-amino-3-carboxypropyl)transferase
   tRNA-Uridine + S-Adenosyl-L-methionine ⇌ 5-Methylthioadenosine + 5 H+ + tRNA 3-(3-amino-3-carboxypropyl)-uridine  (cytosol)
   Genes: HMPREF9344_RS02985

8. alcohol:NAD+ oxidoreductase
   2-Hydroxymethylnaphthalene + NAD+ ⇌ 2-Naphthaldehyde + H+ + NADH  (cytosol)
   Genes: HMPREF9344_RS06785 or HMPREF9344_RS10815 or WP_002523864.1 or HMPREF9344_RS09165 or WP_002523156.1 or HMPREF9344_RS0111705

9. alcohol:NAD+ oxidoreductase
   1-Hydroxymethylnaphthalene + NAD+ ⇌ 1-Naphthaldehyde + H+ + NADH  (cytosol)
   Genes: HMPREF9344_RS06785 or HMPREF9344_RS10815 or WP_002523864.1 or HMPREF9344_RS09165 or WP_002523156.1 or HMPREF9344_RS0111705

10. NAD+:peptide-diphthamide N-(ADP-D-ribosyl)transferase
   NAD+ + Peptide diphthamide ⇌ H+ + Nicotinamide + Peptide N-(ADP-D-ribosyl)diphthamide  (cytosol)
   Genes: HMPREF9344_RS00170 or WP_002516498.1

11. primary_alcohol:NAD+ oxidoreductase
   Primary alcohol + NAD+ ⇌ Aldehyde + H+ + NADH  (cytosol)
   Genes: HMPREF9344_RS0111705 or WP_002523864.1 or HMPREF9344_RS09165 or WP_002523156.1 or HMPREF9344_RS06785 or HMPREF9344_RS10815

12. [Acetyl-CoA carboxylase] phosphate phosphohydrolase
   [Acetyl-CoA carboxylase] phosphate + H2O ⇌ [Acetyl-CoA carboxylase] + H+ + phosphate  (cytosol)
   Genes: WP_002514537.1

13. Peroxidase (Multiple Substrates), EC 1.11.1.21, 1.11.1.6, 1.11.1.7
   Hydrogen peroxide + methanol → formaldehyde + 2 H2O  (cytosol)
   Genes: HMPREF9344_RS08820 or WP_002515777.1

14. Secondary_alcohol:NAD+ oxidoreductase
   Secondary alcohol + NAD+ ⇌ H+ + Ketone + NADH  (cytosol)
   Genes: HMPREF9344_RS06785 or HMPREF9344_RS10815 or WP_002523864.1 or HMPREF9344_RS09165 or WP_002523156.1 or HMPREF9344_RS0111705

Genes: WP_002523245.1, WP_002523050.1, HMPREF9344_RS07645, WP_002550804.1, HMPREF9344_RS00740, WP_002523705.1, WP_002522699.1, WP_002524160.1, WP_002522758.1, HMPREF9344_RS06785, HMPREF9344_RS10815, WP_002523864.1, HMPREF9344_RS09165, WP_002523156.1, HMPREF9344_RS0111705, HMPREF9344_RS00170, WP_002516498.1, WP_002514537.1, HMPREF9344_RS08820, WP_002515777.1, HMPREF9344_RS02985

Subsystem: Miscellaneous